KBase model GCF_000179395.2: Sulfur metabolism
Organism: Corynebacterium variabile DSM 44702
4 reactions and 3 genes.
The model file names no subsystems; reactions are grouped by the subsystem or pathway that their identifiers have in BiGG, VMH, KEGG or MetaCyc, so a group may be only a fragment of its pathway.

1. AMP,sulfite:thioredoxin-disulfide oxidoreductase(adenosine-5'-phosphosulfate-forming) (rxn05256_c0), EC 1.8.4.10
   APS + trdrd → AMP + H+ + Sulfite + trdox  (cytosol)
   Genes: CVAR_RS02385

2. hydrogen-sulfide:NADP+ oxidoreductase (rxn00623_c0), EC 1.8.1.2, 1.8.2.2
   3 H2O + 3 NADP + H2S ⇌ 3 NADPH + 3 H+ + Sulfite  (cytosol)
   Genes: CVAR_RS07880

3. adenosine 3',5'-bisphosphate,sulfite:oxidized-thioredoxin oxidoreductase (3'-phosphoadenosine-5'-phosphosulfate -forming) (rxn05239_c0), EC 1.8.4.8
   3-phosphoadenylylsulfate + trdrd → Adenosine 3-5-bisphosphate + H+ + Sulfite + trdox  (cytosol)
   Genes: CVAR_RS02385

4. FMNH2-dependent monooxygenase (methanesulfonate) (rxn08468_c0), EC 1.14.14.34
   O2 + FMNH2 + methanesulfonate → H2O + FMN + Formaldehyde + H+ + Sulfite  (cytosol)
   Genes: CVAR_RS00040

Genes: CVAR_RS02385, CVAR_RS00040, CVAR_RS07880